One subsystem of 999422.3 (emmamglass/ProbioticsAndWomensHealth), a genome-scale metabolic model of Segatella maculosa OT 289: 7 reactions and 8 genes.
The model file names no subsystems; reactions are grouped by the subsystem or pathway that their identifiers have in BiGG, VMH, KEGG or MetaCyc, so a group may be only a fragment of its pathway.
Identifiers like poc:NCTC13071_00428 are KEGG genes, often of other species, which seem to stand in for this genome's matching genes.

- 2-Phosphoglycolate + H2O => Phosphate + Glycolate in the cytosol. Phosphoglycolate Phosphatase, Glyoxysomal (EC 3.1.3.18), encoded by poc:NCTC13071_00428 or poc:NCTC13071_01859.
- Glycolate + NAD <=> Glyoxalate + NADH + H+ in the cytosol. Glycolate dehydrogenase (NAD) (EC 1.1.1.26, 1.1.1.29, 1.1.99.14), encoded by poc:NCTC13071_01719.
- 4-Hydroxy-2-oxoglutarate <=> Pyruvate + Glyoxalate in the cytosol. 2-Keto-4-Hydroxyglutaric Aldolase (EC 4.1.3.16, 4.1.3.42), encoded by poc:NCTC13071_01422.
- O2 + Glycolate => H2O2 + Glyoxalate in the cytosol. (S)-2-Hydroxy-Acid Oxidase (EC 1.1.3.15), encoded by tsn:W908_06500 or dpi:BN4_20325.
- H2O + 10-Formyltetrahydrofolate <=> Formate + H+ + Tetrahydrofolate in the cytosol. Formyltetrahydrofolate Hydrolase (EC 3.5.1.10), encoded by poc:NCTC13071_01582.
- NAD + Formate => NADH + CO2 in the cytosol. Nad+ Oxidoreductase (EC 1.17.1.9, 1.2.1.2), encoded by tos:Theos_1375.
- NAD + Glycine + Tetrahydrofolate <=> NADH + CO2 + NH3 + 5-10-Methylenetetrahydrofolate in the cytosol. glycine synthase (EC 1.4.4.2, 1.8.1.4, 2.1.2.10), no gene assigned.

Subsystem: Glyoxylate and dicarboxylate metabolism